A_muciniphila_BAA835 (cumbof/muODE): ansatrienin biosynthesis
Organism: an organism or community that the file does not name
6 reactions and 4 genes.

1. alanine racemase (rxn00283_c0), EC 5.1.1.10, 5.1.1.1
   L-Alanine ⇌ D-Alanine  (cytosol)
   Genes: NC_010655_1_1807 or NC_010655_1_1861 or NC_010655_1_2018 or NC_010655_1_2112

2. glutamine racemase (rxn00417_c0), EC 5.1.1.10, 5.1.1.1
   L-Glutamine ⇌ D-Glutamine  (cytosol)
   Genes: NC_010655_1_1807 or NC_010655_1_1861 or NC_010655_1_2018 or NC_010655_1_2112

3. serine racemase (rxn00425_c0), EC 5.1.1.10, 5.1.1.1
   L-Serine ⇌ D-Serine  (cytosol)
   Genes: NC_010655_1_1807 or NC_010655_1_1861 or NC_010655_1_2018 or NC_010655_1_2112

4. ornithine racemase (rxn00472_c0), EC 5.1.1.10, 5.1.1.1
   Ornithine ⇌ D-Ornithine  (cytosol)
   Genes: NC_010655_1_1807 or NC_010655_1_1861 or NC_010655_1_2018 or NC_010655_1_2112

5. 2-Amino-3-mercaptopropionic acid racemase (rxn00652_c0), EC 5.1.1.10, 5.1.1.1
   L-Cysteine ⇌ D-Cysteine  (cytosol)
   Genes: NC_010655_1_1807 or NC_010655_1_1861 or NC_010655_1_2018 or NC_010655_1_2112

6. amino-acid racemase (rxn05955_c0), EC 5.1.1.10, 5.1.1.1
   L-Amino acid ⇌ D-Amino acid  (cytosol)
   Genes: NC_010655_1_1807 or NC_010655_1_1861 or NC_010655_1_2018 or NC_010655_1_2112